Nitrogen metabolism in Lactobacillus casei (strain ATCC 334)
Subsystem of Path2Models BMID000000141645, a genome-scale metabolic model of Lactobacillus casei (strain ATCC 334). It holds 7 reactions and 12 genes.
The model assigns no subsystems; reactions are grouped by the KEGG pathway of their KEGG reaction, so a group may be only a fragment of its pathway. Arrows are two-way because the pipeline did not curate directions.

- H(+) + L-glutamine zwitterion + ADP + phosphate ⇌ NH4(+) + ATP + L-glutamate in the intracellular. L-Glutamate:ammonia ligase (ADP-forming) (EC 6.3.1.2), encoded by LSEI_0439 or LSEI_1652 or MetaCyc_GH4S_438_MONOMER or MetaCyc_GH4S_1651_MONOMER or MetaCyc_GH4S_1652_MONOMER.
- H(+) + 2-oxoglutarate + L-glutamine zwitterion + NADPH ⇌ NADP(+) + 2 L-glutamate in the intracellular. L-Glutamate:NADP+ oxidoreductase (transaminating) (EC 1.4.1.13), encoded by LSEI_2555 or LSEI_2556 or LSEI_2162 or MetaCyc_GH4S_2552_MONOMER.
- H(+) + NADH(2-) + 2-oxoglutarate + L-glutamine zwitterion ⇌ NAD(+) + 2 L-glutamate in the intracellular. L-glutamate:NAD+ oxidoreductase (transaminating) (EC 1.4.1.14), encoded by LSEI_2555 or LSEI_2556 or LSEI_2162.
- H2O + NAD(+) + L-glutamate ⇌ H(+) + NADH(2-) + NH4(+) + 2-oxoglutarate in the intracellular. L-glutamate:NAD+ oxidoreductase (deaminating) (EC 1.4.1.2, 1.4.1.3, 1.4.1.4), encoded by LSEI_2555 or LSEI_2556.
- H2O + NADP(+) + L-glutamate ⇌ H(+) + NH4(+) + 2-oxoglutarate + NADPH in the intracellular. L-Glutamate:NADP+ oxidoreductase (deaminating) (EC 1.4.1.13, 1.4.1.2, 1.4.1.3, 1.4.1.4), encoded by LSEI_2555 or LSEI_2556 or MetaCyc_GH4S_2552_MONOMER.
- 3 H(+) + carbamoyl phosphate(2-) + 2 ADP + phosphate ⇌ CO(2) + NH4(+) + H2O + 2 ATP in the intracellular. Carbon-dioxide:ammonia ligase (ADP-forming,carbamate-phosphorylating) (EC 6.3.4.16), encoded by MetaCyc_GH4S_1451_MONOMER.
- H(+) + bicarbonate ⇌ CO(2) + H2O in the intracellular. carbonate hydro-lyase (carbon-dioxide-forming) (EC 1.6.5.4, 4.2.1.1), encoded by LSEI_0650 or MetaCyc_GH4S_649_MONOMER.

Genes: LSEI_2555, LSEI_2556, LSEI_2162, MetaCyc_GH4S_2552_MONOMER, LSEI_0439, LSEI_1652, MetaCyc_GH4S_438_MONOMER, MetaCyc_GH4S_1651_MONOMER, MetaCyc_GH4S_1652_MONOMER, LSEI_0650, MetaCyc_GH4S_649_MONOMER, MetaCyc_GH4S_1451_MONOMER